Vitamin B2 metabolism in Flavonifractor plautii ATCC 29863
Subsystem of AGORA 1.03 Flavonifractor plautii ATCC 29863, a genome-scale metabolic model of Flavonifractor plautii ATCC 29863. It holds 8 reactions and 8 genes.

1. 3,4-Dihydroxy-2-butanone-4-phosphate synthase (DB4PS), EC 4.1.99.12
   D-ribulose 5-phosphate(2-) -> 3,4-dihydroxy-2-butanone 4-phosphate + Formate + H+  (cytosol)
   Genes: unknown gene and g.26645.CDS.2236

2. flavin reductase (NAD) (FLVRx), EC 1.5.1.36, 1.5.1.41
   H+ + NADH + Riboflavin -> NAD+ + Reduced riboflavin  (cytosol)
   Genes: g.26645.CDS.2950

3. GTP cyclohydrolase II (GTPCII)
   GTP + 3 H2O -> 2,5-Diamino-6-hydroxy-4-(5-phosphoribosylamino)-pyrimidine + Formate + 2 H+ + Diphosphate  (cytosol)
   Genes: g.26645.CDS.2236

4. diaminohydroxyphosphoribosylaminopyrimidine deaminase (DHPPDA)
   2,5-Diamino-6-hydroxy-4-(5-phosphoribosylamino)-pyrimidine + H2O + H+ -> 5-Amino-6-(5-phosphoribosylamino)uracil + Ammonium  (cytosol)
   Genes: g.26645.CDS.111 or g.26645.CDS.2719

5. GTP diphosphokinase (GTPDPK), EC 2.7.6.5
   ATP + GTP -> AMP + Guanosine 3-diphosphate 5-triphosphate + H+  (cytosol)
   Genes: g.26645.CDS.3337

6. 5-Nucleotidase (dTMP) (NTD5_a), EC 3.1.3.35, 3.1.3.5, 3.1.3.89
   H2O + NMN -> phosphate + N-Ribosylnicotinamide  (cytosol)
   Genes: g.26645.CDS.1195 or g.26645.CDS.408

7. Riboflavin Kinase (RBFK), EC 2.7.1.26
   ATP + Riboflavin -> ADP + FMN + H+  (cytosol)
   Genes: g.26645.CDS.2952 and g.26645.CDS.2952

8. FMN Adenylyltransferase (FMNAT), EC 2.7.7.2
   ATP + FMN + H+ -> FAD + Diphosphate  (cytosol)
   Genes: g.26645.CDS.2952 and g.26645.CDS.2952